# Exopolysaccharide biosynthesis - Campylobacter jejuni subsp. jejuni 00-2426
KEGG pathway cjej00543
Organism: Campylobacter jejuni subsp. jejuni 00-2426 (Prokaryotes > Bacteria > Campylobacterota > Campylobacter)
The steps and any description are KEGG's general ones. This genome's genes are matched to them by orthology.
Class: Metabolism > Glycan biosynthesis and metabolism

[Genes]
  N564_00742: serine acetyltransferase [K00640; EC 2.3.1.30]
